Organism: Bos taurus
Category: Metabolite Pathway / Metabolic
Propagated by homology from SMP0032284

Summary
A triglyceride (TG, triacylglycerol, TAG, or triacylglyceride) is an ester derived from glycerol and three fatty acids. Triglycerides are the main constituents of body fat in humans and other animals, as well as vegetable fat. They are also present in the blood to enable the bidirectional transference of adipose fat and blood glucose from the liver, and are a major component of human skin oils. (Wikipedia) De novo biosynthesis of triglycerides is also known as the phosphatidic acid pathway, and it is mainly associated with the liver and adipose tissue. All membrane-localized enzymes are coloured dark green in the image. First, dihydroxyacetone phosphate (or glycerone phosphate) from glycolysis is used by the cytosolic enzyme glycerol-3-phosphate dehydrogenase [NAD(+)] to synthesize sn-glycerol 3-phosphate. Second, the mitochondrial outer membrane enzyme glycerol-3-phosphate acyltransferase esterifies an acyl-group to the sn-1 position of sn-glycerol 3-phosphate to form 1-acyl-sn-glycerol 3-phosphate (lysophosphatidic acid or LPA). The next three steps are localized to the endoplasmic reticulum membrane. The enzyme 1-acyl-sn-glycerol-3-phosphate acyltransferase converts LPA into phosphatidic acid (1,2-diacyl-sn-glycerol 3-phosphate) by esterifying an acyl-group to the sn-2 position of the glycerol backbone. Next, magnesium-dependent phosphatidate phosphatase catalyzes the conversion of phosphatidic acid into diacylglycerol. Last, the enzyme diacylglycerol O-acyltransferase synthesizes triacylglycerol from diacylglycerol and a fatty acyl-CoA.

Reactions among these elements
1. Dihydroxyacetone phosphate + NADH => Glycerol 3-phosphate + NAD; catalyst: Glycerol-3-phosphate dehydrogenase [NAD(+)], cytoplasmic (GPD1)
2. Decanoyl-CoA + Glycerol 3-phosphate => Coenzyme A + LysoPA(10:0/0:0); catalyst: Glycerol-3-phosphate acyltransferase (GNPAT), glycerol-3-phosphate acyltransferase
3. LysoPA(10:0/0:0) + Isononadecanoyl-CoA => Coenzyme A + PA(10:0/i-19:0); catalyst: 1-Acyl-sn-glycerol-3-phosphate acyltransferase (AGPAT1)
4. PA(10:0/i-19:0) + Water => DG(10:0/i-19:0/0:0) + Phosphate; catalyst: Phosphatidate phosphatase
5. DG(10:0/i-19:0/0:0) + Isotetradecanoyl-CoA => TG(10:0/i-19:0/i-14:0) + Coenzyme A; catalyst: Diacylglycerol O-acyltransferase

Proteins
Glycerol-3-phosphate dehydrogenase [NAD(+)], cytoplasmic (GPD1, Q5EA88)

Metabolites
Coenzyme A; Decanoyl-CoA; DG(10:0/i-19:0/0:0); Dihydroxyacetone phosphate; Glycerol 3-phosphate; Hydrogen Ion; Isononadecanoyl-CoA; Isotetradecanoyl-CoA; LysoPA(10:0/0:0); NAD; NADH; PA(10:0/i-19:0); Phosphate; TG(10:0/i-19:0/i-14:0); Water

References
PMID 16305752, PMID 16276094, PMID 11860120, PMID 19393038, PMID 11827942, PMID 12077321

Pathway: De Novo Triacylglycerol Biosynthesis TG(10:0/i-19:0/i-14:0) (SMP0158981)